Flavonoid, isoflavonoid, and polyphenol metabolism in Bacillus cereus F837
Subsystem of AGORA2 Bacillus cereus F837, a genome-scale metabolic model of Bacillus cereus F837, version 2.01. It holds 38 reactions and 25 genes.

1. S-Adenosyl-L-methionine:Anhalonidine O-methyltransferase
   Anhalonidine + S-Adenosyl-L-methionine <=> S-Adenosyl-L-homocysteine + Anhalonine + proton  (cytosol)
   Genes: WP_000444380.1 or BCF_RS06015

2. S-adenosyl-L-methionine:aklanonate O-methyltransferase
   Aklanonic acid + S-Adenosyl-L-methionine <=> S-Adenosyl-L-homocysteine + Aklanonic acid methyl ester  (cytosol)
   Genes: BCF_RS06015 or WP_000444380.1

3. S-Adenosyl-L-methionine:zymosterol C-methyltransferase
   S-Adenosyl-L-methionine + zymosterol <=> S-Adenosyl-L-homocysteine + Fecosterol + proton  (cytosol)
   Genes: WP_000679592.1 or BCF_RS11040

4. S-Adenosyl-L-methionine: Cycloartenol Methyltransferase
   S-Adenosyl-L-methionine + Cycloartenol <=> 24-Methylenecycloartanol + S-Adenosyl-L-homocysteine + proton  (cytosol)
   Genes: WP_000679592.1 or BCF_RS11040

5. S-Adenosyl-L-methionine:D-cathine N-methyltransferase
   S-Adenosyl-L-methionine + Cathine <=> S-Adenosyl-L-homocysteine + proton + (+)-Pseudoephedrine  (cytosol)
   Genes: BCF_RS06015 or WP_000444380.1

6. S-adenosyl-L-methionine:4-demethylpremithramycinone O-methyltransferase
   4-Demethylpremithramycinone + S-Adenosyl-L-methionine <=> S-Adenosyl-L-homocysteine + proton + Premithramycinone  (cytosol)
   Genes: WP_000444380.1 or BCF_RS06015

7. S-adenosyl-L-methionine:demethylspheroidene O-methyltransferase
   S-Adenosyl-L-methionine + Hydroxyspirilloxanthin <=> S-Adenosyl-L-homocysteine + proton + Spirilloxanthin  (cytosol)
   Genes: WP_000444380.1 or BCF_RS06015

8. S-adenosyl-L-methionine:demethylspheroidene O-methyltransferase
   3,4-Dehydrorhodopin + S-Adenosyl-L-methionine <=> S-Adenosyl-L-homocysteine + Anhydrorhodovibrin + proton  (cytosol)
   Genes: BCF_RS06015 or WP_000444380.1

9. S-adenosyl-L-methionine:demethylspheroidene O-methyltransferase
   S-Adenosyl-L-methionine + Demethylspheroidene <=> S-Adenosyl-L-homocysteine + proton + Spheroidene  (cytosol)
   Genes: BCF_RS06015 or WP_000444380.1

10. S-adenosyl-L-methionine:demethylspheroidene O-methyltransferase
   3,4-Dihydrorhodovibrin + S-Adenosyl-L-methionine <=> S-Adenosyl-L-homocysteine + proton + 3,4,3,4-Tetrahydrospirilloxanthin  (cytosol)
   Genes: WP_000444380.1 or BCF_RS06015

11. S-adenosyl-L-methionine:demethylspheroidene O-methyltransferase
   S-Adenosyl-L-methionine + Rhodopin <=> 3,4-Dihydroanhydrorhodovibrin + S-Adenosyl-L-homocysteine + proton  (cytosol)
   Genes: WP_000444380.1 or BCF_RS06015

12. S-Adenosyl-L-methionine: Floramultine O-methyltransferase
   S-Adenosyl-L-methionine + Floramultine <=> S-Adenosyl-L-homocysteine + proton + Kreysigine  (cytosol)
   Genes: BCF_RS06015 or WP_000444380.1

13. S-Adenosyl-L-methionine: 2-Hexaprenyl-6-methoxy-1,4-benzoquinone methyltransferase
   2-Hexaprenyl-6-methoxy-1,4-benzoquinone + S-Adenosyl-L-methionine <=> 2-Hexaprenyl-3-methyl-6-methoxy-1,4-benzoquinone + S-Adenosyl-L-homocysteine + proton  (cytosol)
   Genes: WP_000444380.1 or BCF_RS06015

14. S-Adenosyl-L-methionine: 2-Hexaprenyl-6-hydroxyphenol methyltransferase
   2-Hexaprenyl-6-hydroxyphenol + S-Adenosyl-L-methionine <=> 2-Hexaprenyl-6-methoxyphenol + S-Adenosyl-L-homocysteine + proton  (cytosol)
   Genes: WP_000444380.1 or BCF_RS06015

15. S-Adenosyl-L-methionine:Isoandrocymbine O-methyltransferase
   S-Adenosyl-L-methionine + Isoandrocymbine <=> S-Adenosyl-L-homocysteine + proton + O-Methylandrocymbine  (cytosol)
   Genes: BCF_RS06015 or WP_000444380.1

16. S-adenosyl-L-methionine:juvenile hormone III acid O-methyltransferase
   S-Adenosyl-L-methionine + Juvenile hormone III acid <=> S-Adenosyl-L-homocysteine + Juvenile hormone III  (cytosol)
   Genes: WP_000444380.1 or BCF_RS06015

17. S-adenosyl-L-methionine:2-methyl-6-phytyl-1,4-benzoquinol C3-methyltransferase
   2-Methyl-6-phytylquinol + S-Adenosyl-L-methionine <=> 2,3-Dimethyl-5-phytylquinol + S-Adenosyl-L-homocysteine + proton  (cytosol)
   Genes: BCF_RS06015 or WP_000444380.1

18. S-adenosyl-L-methionine:16-methoxy-2,3-dihydro-3-hydroxytabersonine N-methyltransferase
   16-Methoxy-2,3-dihydro-3-hydroxytabersonine + S-Adenosyl-L-methionine <=> S-Adenosyl-L-homocysteine + Deacetoxyvindoline + proton  (cytosol)
   Genes: BCF_RS07680 or WP_000851103.1

19. S-Adenosyl-L-methionine:norephedrine N-methyltransferase
   S-Adenosyl-L-methionine + Norephedrine <=> S-Adenosyl-L-homocysteine + Ephedrine + proton  (cytosol)
   Genes: BCF_RS06015 or WP_000444380.1

20. S-adenosyl-L-methionine:nogalonic-acid O-methyltransferase
   S-Adenosyl-L-methionine + Nogalonic acid <=> S-Adenosyl-L-homocysteine + Nogalonic acid methyl ester  (cytosol)
   Genes: BCF_RS06015 or WP_000444380.1

21. 2,7-dihydroxy-4-methoxyisoflavanone hydro-lyase
   2,7-Dihydroxy-4-methoxyisoflavanone <=> Formononetin + Water  (cytosol)
   Genes: WP_000811328.1

22. Deoxylimonate A-ring-lactonohydrolase
   Deoxylimonate + Water <=> Deoxylimononic acid D-ring-lactone + proton  (cytosol)
   Genes: BCF_RS23485 or BCF_RS08980

23. Gamma-Coniceine reductase
   gamma-Coniceine + Nicotinamide adenine dinucleotide phosphate - reduced <=> Coniine + Nicotinamide adenine dinucleotide phosphate  (cytosol)
   Genes: WP_000259550.1

24. hydroxycinnamoyl-CoA:anthocyanidin 3,5-diglucoside 5-O-glucoside-6-O-hydroxycinnamoyltransferase
   Caffeoyl-CoA + Pelargonidin 3,5-di-beta-D-glucoside <=> Coenzyme A + proton + Pelargonidin 3-glucoside 5-caffeoylglucoside  (cytosol)
   Genes: BCF_RS00280

25. hydroxycinnamoyl-CoA:anthocyanidin 3,5-diglucoside 5-O-glucoside-6-O-hydroxycinnamoyltransferase
   Caffeoyl-CoA + Delphinidin 3,5-diglucoside <=> Coenzyme A + Delphinidin 3-glucoside 5-caffoyl-glucoside + proton  (cytosol)
   Genes: BCF_RS00280

26. hydroxycinnamoyl-CoA:anthocyanidin 3,5-diglucoside 5-O-glucoside-6-O-hydroxycinnamoyltransferase
   4-coumaroyl-CoA(4-) + Pelargonidin 3,5-di-beta-D-glucoside <=> Pelargonidin 3-O-beta-D-glucoside 5-O-(6-coumaroyl-beta-D-glucoside) + Coenzyme A  (cytosol)
   Genes: BCF_RS00280

27. hydroxycinnamoyl-CoA:anthocyanidin 3,5-diglucoside 5-O-glucoside-6-O-hydroxycinnamoyltransferase
   4-coumaroyl-CoA(4-) + Delphinidin 3,5-diglucoside <=> Delphinidin 3-O-beta-D-glucoside 5-O-(6-coumaroyl-beta-D-glucoside) + Coenzyme A  (cytosol)
   Genes: BCF_RS00280

28. hydroxycinnamoyl-CoA:anthocyanidin 3,5-diglucoside 5-O-glucoside-6-O-hydroxycinnamoyltransferase
   Caffeoyl-CoA + Cyanin <=> Cyanidin 3-glucoside 5-caffeoylglucoside + Coenzyme A + proton  (cytosol)
   Genes: BCF_RS00280

29. hydroxycinnamoyl-CoA:anthocyanidin 3,5-diglucoside 5-O-glucoside-6-O-hydroxycinnamoyltransferase
   4-coumaroyl-CoA(4-) + Cyanin <=> Cyanidin 3-O-beta-D-glucoside 5-O-(6-coumaroyl-beta-D-glucoside) + Coenzyme A  (cytosol)
   Genes: BCF_RS00280

30. 2-hydroxy-2,3-dihydrogenistein hydro-lyase (genistein-forming)
   2-Hydroxy-2,3-dihydrogenistein <=> Genistein + Water  (cytosol)
   Genes: WP_000811328.1

31. Kievitone-hydrate hydro-lyase
   Kievitone hydrate <=> Water + Kievitone  (cytosol)
   Genes: BCF_RS17590

32. 4-Methylumbelliferyl-acetate acylhydrolase
   4-Methylumbelliferyl acetate + Water <=> Acetate + proton + Hymecromone  (cytosol)
   Genes: WP_001220687.1

33. (R)-mandelate:NAD+ 2-oxidoreductase
   Nicotinamide adenine dinucleotide + (R)-Mandelate <=> Benzoylformate + proton + Nicotinamide adenine dinucleotide - reduced  (cytosol)
   Genes: WP_001290630.1 or BCF_RS11915 or BCF_RS18455 or WP_000414849.1

34. (R)-(+)-Citronellal:NAD+ Oxidoreductase
   Water + Nicotinamide adenine dinucleotide + (R)-(+)-Citronellal <=> Citronellate + 2 proton + Nicotinamide adenine dinucleotide - reduced  (cytosol)
   Genes: BCF_RS18455 or BCF_RS11915 or WP_000414849.1 or WP_001290630.1

35. (S)-(-)-Citronellal:NAD+ Oxidoreductase
   Water + Nicotinamide adenine dinucleotide + (S)-3,7-Dimethyloct-6-enal <=> Citronellate + 2 proton + Nicotinamide adenine dinucleotide - reduced  (cytosol)
   Genes: BCF_RS11915 or BCF_RS18455 or WP_000414849.1 or WP_001290630.1

36. 2,7,4-trihydroxyisoflavanone hydro-lyase (daidzein-forming)
   2,7,4-Trihydroxyisoflavanone <=> Daidzein + Water  (cytosol)
   Genes: WP_000811328.1

37. violaxanthin-neoxanthin isomerase (epoxide-opening)
   Violaxanthin <=> Neoxanthin  (cytosol)
   Genes: WP_000721032.1 or WP_000703113.1 or WP_001099556.1 or WP_001166472.1 or WP_002003395.1 or WP_000208283.1 or BCF_RS12275 or WP_000797121.1

38. violaxanthin-neoxanthin isomerase (epoxide-opening)
   9-cis-Neoxanthin <=> 9-cis-Violaxanthin  (cytosol)
   Genes: WP_000797121.1 or WP_000208283.1 or BCF_RS12275 or WP_002003395.1 or WP_001166472.1 or WP_000703113.1 or WP_000721032.1 or WP_001099556.1